One subsystem of Bacteroides thetaiotaomicron VPI-5482 (cgj-tang/MAMBO_MCMC_run), a genome-scale metabolic model of Bacteroides thetaiotaomicron: 4 reactions and 7 genes.
The model file names no subsystems; reactions are grouped by the subsystem or pathway that their identifiers have in BiGG, VMH, KEGG or MetaCyc, so a group may be only a fragment of its pathway.

- L-aspartate(1-) + ATP -> 4-Phospho-L-aspartate + ADP in the cytosol. aspartate kinase, irreversible, encoded by 6666666.58896.peg.1462 or 6666666.58896.peg.2033 or 226186.12.peg.2463 or 6666666.58896.peg.2946.
- L-homoserine + NAD+ <-> L-Aspartate 4-semialdehyde + H+ + NADH in the cytosol. homoserine dehydrogenase (NADH) (EC 1.1.1.3), encoded by 226186.12.peg.2463.
- 3-Phospho-D-glycerate + NAD+ <-> 3-phosphonatooxypyruvate(3-) + H+ + NADH in the cytosol. 3-Phospho-D-glycerateNAD+ 2-oxidoreductase (EC 1.1.1.95), encoded by 6666666.58896.peg.1225 or 6666666.58896.peg.1284.
- L-threonine <-> acetaldehyde + Glycine in the cytosol. Threonine Aldolase (EC 4.1.2.5), encoded by 6666666.58896.peg.1937.

Genes: 6666666.58896.peg.1462, 6666666.58896.peg.2033, 226186.12.peg.2463, 6666666.58896.peg.2946, 6666666.58896.peg.1225, 6666666.58896.peg.1284, 6666666.58896.peg.1937

Subsystem: Glycine, serine, alanine, and threonine metabolism